Glyoxylate and dicarboxylate metabolism in an organism or community that the file does not name
Subsystem of P3_C4 (Mvgnu/glyclact), a genome-scale metabolic model of an organism or community that the file does not name. It holds 4 reactions and 7 genes.
The model file names no subsystems; reactions are grouped by the subsystem or pathway that their identifiers have in BiGG, VMH, KEGG or MetaCyc, so a group may be only a fragment of its pathway.

reaction | equation | compartment | EC | gene rule | PMID
Glycolate oxidase | Glycolate + O2 -> Glyoxylate + Hydrogen peroxide | cytosol | 1.1.3.15 | ACBEEBDG_05233 or ACBEEBDG_05234 | -
Glyoxylate oxidase | Glyoxylate + H2O + Nicotinamide adenine dinucleotide -> 2 H+ + Nicotinamide adenine dinucleotide - reduced + Oxalate | cytosol | - | ACBEEBDG_05353 or ACBEEBDG_05529 | -
Serine-glyoxilate aminotransferase | Glyoxylate + L-Serine <-> Glycine + Hydroxypyruvate | cytosol | 2.6.1.45 | ACBEEBDG_03488 | -
Glycine oxidase | Glycine + H2O + O2 -> Glyoxylate + Hydrogen peroxide + Ammonium | cytosol | 1.4.3.19, 1.4.3.3 | ACBEEBDG_03662 or ACBEEBDG_05688 | -